Carotenoid biosynthesis in Fusobacterium periodonticum
Subsystem of 860.19 (emmamglass/Bacterial_Pathogens_GENRE_Database), a genome-scale metabolic model of Fusobacterium periodonticum. It holds 3 reactions and 3 genes.
The model file names no subsystems; reactions are grouped by the subsystem or pathway that their identifiers have in BiGG, VMH, KEGG or MetaCyc, so a group may be only a fragment of its pathway.
Gene identifiers with a prefix, such as ava:Ava_4521, appear to be sequence matches in KEGG and can belong to other species.

1. Lycopene Beta-Cyclase (rxn26505_c), EC 5.5.1.19
   Lycopene => gamma-Carotene  (cytosol)
   Genes: ava:Ava_4521

2. 4,4'-diaponeurosporenoate glucosyltransferase (rxn07470_c), EC 2.4.1.-
   4,4'-Diaponeurosporenic acid => Glycosyl-4,4'-diaponeurosporenoate  (cytosol)
   Genes: psyh:D0S48_20360

3. Zeaxanthin Glucosyltransferase (rxn37127_c), EC 2.4.1.276
   Zeaxanthin + 2 UDP-glucose <=> Zeaxanthin diglucoside + 2 UDP  (cytosol)
   Genes: jda:BW727_101970

Genes: ava:Ava_4521, psyh:D0S48_20360, jda:BW727_101970